Gonzalez2010_N_pharaonis_metabolism (ankueken/network_reduction_by_balanced_complexes): Folate biosynthesis
Organism: an organism or community that the file does not name
26 reactions.
The model file names no subsystems; reactions are grouped by the subsystem or pathway that their identifiers have in BiGG, VMH, KEGG or MetaCyc, so a group may be only a fragment of its pathway.

1. GTP 7,8-8,9-dihydrolase (R00428_f)
   H2O + GTP => Formamidopyrimidine nucleoside triphosphate  (intracellular)

2. Formamidopyrimidine nucleoside triphosphate 7,8-8,9-dihydrolase (R05046_f)
   H2O + Formamidopyrimidine nucleoside triphosphate => 2,5-Diaminopyrimidine nucleoside triphosphate + Formate + H+  (intracellular)

3. Formamidopyrimidine nucleoside triphosphate 7,8-8,9-dihydrolase (R05046_b)
   2,5-Diaminopyrimidine nucleoside triphosphate + Formate + H+ => H2O + Formamidopyrimidine nucleoside triphosphate  (intracellular)

4. GTP 7,8-8,9-dihydrolase (R00428_b)
   Formamidopyrimidine nucleoside triphosphate => H2O + GTP  (intracellular)

5. GTP 7,8-8,9-dihydrolase (R05048_f)
   2,5-Diaminopyrimidine nucleoside triphosphate => 2,5-Diamino-6-(5'-triphosphoryl-3',4'-trihydroxy-2'-oxopentyl)-  (intracellular)

6. 2-Amino-4-hydroxy-6-(erythro-1,2,3-trihydroxypropyl) (R04639_f)
   2,5-Diamino-6-(5'-triphosphoryl-3',4'-trihydroxy-2'-oxopentyl)- => H2O + 2-Amino-4-hydroxy-6-(erythro-1,2,3-trihydroxypropyl)  (intracellular)

7. 2-Amino-4-hydroxy-6-(erythro-1,2,3-trihydroxypropyl) (R04620_f)
   3 H2O + 2-Amino-4-hydroxy-6-(erythro-1,2,3-trihydroxypropyl) => 3 Orthophosphate + 2-Amino-4-hydroxy-6-(D-erythro-1,2,3-trihydroxypropyl)-7,8- + 2 H+  (intracellular)

8. 2-Amino-4-hydroxy-6-(D-erythro-1,2,3-trihydroxypropyl)-7,8- (R03504_f)
   2-Amino-4-hydroxy-6-(D-erythro-1,2,3-trihydroxypropyl)-7,8- => 2-Amino-4-hydroxy-6-hydroxymethyl-7,8-dihydropteridine + Glycolaldehyde  (intracellular)

9. 2-Amino-4-hydroxy-6-(D-erythro-1,2,3-trihydroxypropyl)-7,8- (R03504_b)
   2-Amino-4-hydroxy-6-hydroxymethyl-7,8-dihydropteridine + Glycolaldehyde => 2-Amino-4-hydroxy-6-(D-erythro-1,2,3-trihydroxypropyl)-7,8-  (intracellular)

10. 2-Amino-4-hydroxy-6-(erythro-1,2,3-trihydroxypropyl) (R04620_b)
   3 Orthophosphate + 2-Amino-4-hydroxy-6-(D-erythro-1,2,3-trihydroxypropyl)-7,8- + 2 H+ => 3 H2O + 2-Amino-4-hydroxy-6-(erythro-1,2,3-trihydroxypropyl)  (intracellular)

11. 3.6.1.- (R04638_f)
   H2O + 2-Amino-4-hydroxy-6-(erythro-1,2,3-trihydroxypropyl) => Pyrophosphate + Dihydroneopterin phosphate + 2 H+  (intracellular)

12. 3.6.1.- (R04621_f)
   H2O + Dihydroneopterin phosphate => Orthophosphate + 2-Amino-4-hydroxy-6-(D-erythro-1,2,3-trihydroxypropyl)-7,8-  (intracellular)

13. 3.6.1.- (R04621_b)
   Orthophosphate + 2-Amino-4-hydroxy-6-(D-erythro-1,2,3-trihydroxypropyl)-7,8- => H2O + Dihydroneopterin phosphate  (intracellular)

14. 3.6.1.- (R04638_b)
   Pyrophosphate + Dihydroneopterin phosphate + 2 H+ => H2O + 2-Amino-4-hydroxy-6-(erythro-1,2,3-trihydroxypropyl)  (intracellular)

15. 2-Amino-4-hydroxy-6-(erythro-1,2,3-trihydroxypropyl) (R04639_b)
   H2O + 2-Amino-4-hydroxy-6-(erythro-1,2,3-trihydroxypropyl) => 2,5-Diamino-6-(5'-triphosphoryl-3',4'-trihydroxy-2'-oxopentyl)-  (intracellular)

16. GTP 7,8-8,9-dihydrolase (R05048_b)
   2,5-Diamino-6-(5'-triphosphoryl-3',4'-trihydroxy-2'-oxopentyl)- => 2,5-Diaminopyrimidine nucleoside triphosphate  (intracellular)

17. ATP:2-amino-4-hydroxy-6-hydroxymethyl-7,8-dihydropteridine (R03503_f)
   ATP + 2-Amino-4-hydroxy-6-hydroxymethyl-7,8-dihydropteridine => 2-Amino-7,8-dihydro-4-hydroxy-6-(diphosphooxymethyl)pteridine + AMP + H+  (intracellular)

18. 2-Amino-4-hydroxy-6-hydroxymethyl-7,8-dihydropteridine- (R03067_f)
   4-Aminobenzoate + 2-Amino-7,8-dihydro-4-hydroxy-6-(diphosphooxymethyl)pteridine => Dihydropteroate + Pyrophosphate + H+  (intracellular)

19. Tetrahydrofolate:L-glutamate gamma-ligase (ADP-forming) (R02237_f)
   Dihydropteroate + ATP + L-Glutamate => Dihydrofolate + ADP + Orthophosphate + H+  (intracellular)

20. Tetrahydrofolate:L-glutamate gamma-ligase (ADP-forming) (R02237_b)
   Dihydrofolate + ADP + Orthophosphate + H+ => Dihydropteroate + ATP + L-Glutamate  (intracellular)

21. Chorismate:L-glutamine amido-ligase (R01716_b)
   L-Glutamate + 4-amino-4-deoxychorismate => Chorismate + L-Glutamine  (intracellular)

22. Chorismate:L-glutamine amido-ligase (R01716_f)
   Chorismate + L-Glutamine => L-Glutamate + 4-amino-4-deoxychorismate  (intracellular)

23. 4-amino-4-deoxychorismate pyruvate-lyase (R05553_f)
   4-amino-4-deoxychorismate => 4-Aminobenzoate + Pyruvate + H+  (intracellular)

24. 4-amino-4-deoxychorismate pyruvate-lyase (R05553_b)
   4-Aminobenzoate + Pyruvate + H+ => 4-amino-4-deoxychorismate  (intracellular)

25. 2-Amino-4-hydroxy-6-hydroxymethyl-7,8-dihydropteridine- (R03067_b)
   Dihydropteroate + Pyrophosphate + H+ => 4-Aminobenzoate + 2-Amino-7,8-dihydro-4-hydroxy-6-(diphosphooxymethyl)pteridine  (intracellular)

26. ATP:2-amino-4-hydroxy-6-hydroxymethyl-7,8-dihydropteridine (R03503_b)
   2-Amino-7,8-dihydro-4-hydroxy-6-(diphosphooxymethyl)pteridine + AMP + H+ => ATP + 2-Amino-4-hydroxy-6-hydroxymethyl-7,8-dihydropteridine  (intracellular)